MEint14260 (celawson87/reverseEcology): Citrate cycle (TCA cycle)
Organism: an organism or community that the file does not name
10 reactions and 6 genes.
The model file names no subsystems; reactions are grouped by the subsystem or pathway that their identifiers have in BiGG, VMH, KEGG or MetaCyc, so a group may be only a fragment of its pathway.

1. Isocitrate:NADP+ oxidoreductase (decarboxylating) (rxn01387_c), EC 1.1.1.42
   NADP + Isocitrate <=> NADPH + H+ + Oxalosuccinate  (cytosol)
   Genes: MEint14260_CDS_2298

2. Oxalosuccinate:NADP+ oxidoreductase (decarboxylating) (rxn00199_c), EC 1.1.1.42, 4.1.1.-
   H+ + Oxalosuccinate => CO2 + 2-Oxoglutarate  (cytosol)
   Genes: MEint14260_CDS_2298

3. 2-Oxoglutarate:Thiamin diphosphate 2-oxidoreductase(decarboxylating (rxn00441_c), EC 1.2.4.2
   2-Oxoglutarate + TPP + H+ => CO2 + 3-Carboxy-1-hydroxypropyl-ThPP  (cytosol)
   Genes: MEint14260_CDS_2222

4. 3-Carboxy-1-hydroxypropyl-ThPP:lipoamde (rxn02376_c), EC 1.2.4.2
   Lipoamide + 3-Carboxy-1-hydroxypropyl-ThPP <=> TPP + S-Succinyldihydrolipoamide  (cytosol)
   Genes: MEint14260_CDS_2222

5. succinyl-CoA:enzyme N6-(dihydrolipoyl)lysine S-succinyltransferase (rxn01872_c), EC 2.3.1.61
   Succinyl-CoA + Dihydrolipoamide <=> CoA + S-Succinyldihydrolipoamide  (cytosol)
   Genes: MEint14260_CDS_2222

6. isocitrate hydro-lyase (rxn01388_c), EC 4.2.1.3
   Isocitrate <=> H2O + cis-Aconitate  (cytosol)
   Genes: unknown gene and MEint14260_CDS_2292

7. citrate hydro-lyase (rxn00974_c), EC 4.2.1.3, 4.2.1.4
   Citrate <=> H2O + cis-Aconitate  (cytosol)
   Genes: unknown gene and MEint14260_CDS_2292

8. (S)-Malate hydro-lyase (rxn00799_c), EC 4.2.1.2
   L-Malate <=> H2O + Fumarate  (cytosol)
   Genes: MEint14260_CDS_2513

9. Citrate oxaloacetate-lyase ((pro-3S)-CH2COO- -> acetyl-CoA) (rxn00256_c), EC 2.3.3.1, 2.3.3.16, 2.3.3.3
   H2O + Acetyl-CoA + Oxaloacetate => CoA + H+ + Citrate  (cytosol)
   Genes: MEint14260_CDS_2296

10. Succinate:CoA ligase (ADP-forming) (rxn00285_c), EC 6.2.1.5
   ATP + CoA + Succinate <=> ADP + Phosphate + Succinyl-CoA  (cytosol)
   Genes: unknown gene and MEint14260_CDS_2166

Genes: MEint14260_CDS_2298, MEint14260_CDS_2292, MEint14260_CDS_2222, MEint14260_CDS_2513, MEint14260_CDS_2296, MEint14260_CDS_2166